Fatty acid elongation in Simiduia agarivorans SA1 = DSM 21679
Subsystem of KBase model GCF_000305785.2, a genome-scale metabolic model of Simiduia agarivorans SA1 = DSM 21679. It holds 17 reactions and 16 genes.
The model file names no subsystems; reactions are grouped by the subsystem or pathway that their identifiers have in BiGG, VMH, KEGG or MetaCyc, so a group may be only a fragment of its pathway.

- NAD + (S)-3-Hydroxyhexadecanoyl-CoA <-> NADH + H+ + 3-Oxopalmitoyl-CoA in the cytosol. (S)-3-Hydroxyhexadecanoyl-CoA:NAD+ oxidoreductase (EC 1.1.1.211, 1.1.1.35), encoded by M5M_RS18365 and M5M_RS08335 and M5M_RS01700 and M5M_RS18210.
- Acetyl-CoA + Myristoyl-CoA <-> CoA + 3-Oxopalmitoyl-CoA in the cytosol. myristoyl-CoA:acetylCoA C-myristoyltransferase (EC 2.3.1.155, 2.3.1.16), encoded by M5M_RS18845 and M5M_RS17415 and M5M_RS01705 and M5M_RS18215 and M5M_RS08345 and M5M_RS08340.
- Acetyl-CoA + Hexanoyl-CoA <-> CoA + 3-Oxooctanoyl-CoA in the cytosol. Hexanoyl-CoA:acetyl-CoA C-acyltransferase (EC 2.3.1.16), encoded by M5M_RS18845 and M5M_RS17415 and M5M_RS01705 and M5M_RS18215 and M5M_RS08345 and M5M_RS08340.
- NAD + (S)-Hydroxyoctanoyl-CoA <-> NADH + H+ + 3-Oxooctanoyl-CoA in the cytosol. (S)-Hydroxyoctanoyl-CoA:NAD+ oxidoreductase (EC 1.1.1.211, 1.1.1.35), encoded by M5M_RS18365 and M5M_RS18210 and M5M_RS08335 and M5M_RS01700.
- (S)-Hydroxydecanoyl-CoA <-> H2O + (2E)-Decenoyl-CoA in the cytosol. (S)-Hydroxydecanoyl-CoA hydro-lyase (EC 4.2.1.17, 4.2.1.74), encoded by M5M_RS06290 and M5M_RS01700 and M5M_RS16535 and M5M_RS04900 and M5M_RS01900 and M5M_RS18210 and M5M_RS10510.
- (S)-3-Hydroxydodecanoyl-CoA <-> H2O + (2E)-Dodecenoyl-CoA in the cytosol. (S)-3-Hydroxydodecanoyl-CoA hydro-lyase (EC 4.2.1.17, 4.2.1.74), encoded by M5M_RS06290 and M5M_RS01700 and M5M_RS16535 and M5M_RS04900 and M5M_RS01900 and M5M_RS18210 and M5M_RS10510.
- NAD + (S)-3-Hydroxytetradecanoyl-CoA <-> NADH + H+ + 3-Oxotetradecanoyl-CoA in the cytosol. (S)-3-Hydroxytetradecanoyl-CoA:NAD+ oxidoreductase (EC 1.1.1.211, 1.1.1.35), encoded by M5M_RS18365 and M5M_RS18210 and M5M_RS08335 and M5M_RS01700.
- Acetyl-CoA + Lauroyl-CoA <-> CoA + 3-Oxotetradecanoyl-CoA in the cytosol. Lauroyl-CoA:acetyl-CoA C-acyltransferase (EC 2.3.1.16), encoded by M5M_RS18845 and M5M_RS17415 and M5M_RS01705 and M5M_RS18215 and M5M_RS08345 and M5M_RS08340.
- (S)-3-Hydroxyhexadecanoyl-CoA <-> H2O + (2E)-Hexadecenoyl-CoA in the cytosol. (S)-3-Hydroxyhexadecanoyl-CoA hydro-lyase (EC 4.2.1.17, 4.2.1.74), encoded by M5M_RS06290 and M5M_RS01700 and M5M_RS16535 and M5M_RS04900 and M5M_RS01900 and M5M_RS18210 and M5M_RS10510.
- NAD + (S)-Hydroxydecanoyl-CoA <-> NADH + H+ + 3-Oxodecanoyl-CoA in the cytosol. (S)-Hydroxydecanoyl-CoA:NAD+ oxidoreductase (EC 1.1.1.211, 1.1.1.35), encoded by M5M_RS18365 and M5M_RS08335 and M5M_RS01700 and M5M_RS18210.
- Acetyl-CoA + Octanoyl-CoA <-> CoA + 3-Oxodecanoyl-CoA in the cytosol. Octanoyl-CoA:acetyl-CoA C-acyltransferase (EC 2.3.1.16), encoded by M5M_RS18845 and M5M_RS17415 and M5M_RS01705 and M5M_RS18215 and M5M_RS08345 and M5M_RS08340.
- (S)-Hydroxyoctanoyl-CoA <-> H2O + (2E)-Octenoyl-CoA in the cytosol. (S)-Hydroxyoctanoyl-CoA hydro-lyase (EC 4.2.1.17, 4.2.1.74), encoded by M5M_RS06290 and M5M_RS01700 and M5M_RS16535 and M5M_RS04900 and M5M_RS01900 and M5M_RS18210 and M5M_RS10510.
- Acetyl-CoA + Decanoyl-CoA <-> CoA + 3-Oxododecanoyl-CoA in the cytosol. Decanoyl-CoA:acetyl-CoA C-acyltransferase (EC 2.3.1.16), encoded by M5M_RS18845 and M5M_RS17415 and M5M_RS01705 and M5M_RS18215 and M5M_RS08345 and M5M_RS08340.
- NAD + (S)-3-Hydroxydodecanoyl-CoA <-> NADH + H+ + 3-Oxododecanoyl-CoA in the cytosol. (S)-3-Hydroxydodecanoyl-CoA:NAD+ oxidoreductase (EC 1.1.1.211, 1.1.1.35), encoded by M5M_RS18365 and M5M_RS08335 and M5M_RS01700 and M5M_RS18210.
- NAD + (S)-Hydroxyhexanoyl-CoA <-> NADH + H+ + 3-Oxohexanoyl-CoA in the cytosol. (S)-Hydroxyhexanoyl-CoA:NAD+ oxidoreductase (EC 1.1.1.211, 1.1.1.35), encoded by M5M_RS18365 and M5M_RS08335 and M5M_RS01700 and M5M_RS18210.
- Acetyl-CoA + Butyryl-CoA <-> CoA + 3-Oxohexanoyl-CoA in the cytosol. butanoyl-CoA:acetyl-CoA C-butanoyltransferase (EC 2.3.1.16, 2.3.1.9), encoded by (M5M_RS18845 and M5M_RS17415 and M5M_RS18215 and M5M_RS08345 and M5M_RS01705 and M5M_RS08340) or (M5M_RS18845 and M5M_RS14845 and M5M_RS17415 and M5M_RS01705 and M5M_RS18215 and M5M_RS08345 and M5M_RS08340).
- (S)-3-Hydroxytetradecanoyl-CoA <-> H2O + (2E)-Tetradecenoyl-CoA in the cytosol. (S)-3-Hydroxytetradecanoyl-CoA hydro-lyase (EC 4.2.1.17, 4.2.1.74), encoded by M5M_RS06290 and M5M_RS01700 and M5M_RS16535 and M5M_RS04900 and M5M_RS01900 and M5M_RS18210 and M5M_RS10510.

Genes: M5M_RS18365, M5M_RS08335, M5M_RS01700, M5M_RS18210, M5M_RS18845, M5M_RS17415, M5M_RS01705, M5M_RS18215, M5M_RS08345, M5M_RS08340, M5M_RS06290, M5M_RS16535, M5M_RS04900, M5M_RS01900, M5M_RS10510, M5M_RS14845